Reactions with no subsystem in Lacticaseibacillus rhamnosus GG (part 1 of 2)
Subsystem of Lactobacillus_rhamnosus_GG_SEED_model (chan-csu/modelEcnLggExoMetabolomes), a genome-scale metabolic model of Lacticaseibacillus rhamnosus GG. It holds 364 reactions and 160 genes.

reaction | equation | compartment | EC | gene rule | PMID
Pyrophosphate phosphohydrolase | H2O + PPi → 2 Phosphate + H+ | unknownCompartment1 | 3.6.1.1 | COBRAProtein2 | -
alpha-D-Glucoside glucohydrolase | H2O + Maltose → 2 D-Glucose | unknownCompartment1 | - | unknown gene and COBRAProtein5 | -
ATP:D-glucose 6-phosphotransferase | ATP + D-Glucose → ADP + H+ + D-glucose-6-phosphate | unknownCompartment1 | 2.7.1.1, 2.7.1.2 | COBRAProtein50 | -
D-Glucose-6-phosphate:NADP+ 1-oxoreductase | NADP + D-glucose-6-phosphate ⇌ H+ + NADPH + 6-phospho-D-glucono-1-5-lactone | unknownCompartment1 | 1.1.1.49 | COBRAProtein104 | -
6-Phospho-beta-D-glucosyl-(1,4)-D-gluxose glucohydrolase | H2O + cellobiose 6-phoshate ⇌ D-Glucose + D-glucose-6-phosphate | unknownCompartment1 | - | COBRAProtein107 | -
alpha-D-Glucose 1-phosphate 1,6-phosphomutase | Glucose-1-phosphate ⇌ D-glucose-6-phosphate | unknownCompartment1 | 5.4.2.2, 5.4.2.5 | COBRAProtein122 | -
Beta-glucosidase | H2O + Amyddalin-6P ⇌ 2 H+ + D-glucose-6-phosphate + (R)-Prunasin | unknownCompartment1 | 3.2.1.21 | COBRAProtein446 | -
alpha-D-Glucoside glucohydrolase | H2O + Sucrose ⇌ D-Glucose + D-Fructose | unknownCompartment1 | - | COBRAProtein5 | -
ATP:D-fructose 1-phosphotransferase | ATP + D-Fructose → ADP + H+ + D-fructose-1-phosphate | unknownCompartment1 | - | COBRAProtein110 and COBRAProtein109 | -
ATP:D-fructose-1-phosphate 6-phosphotransferase | ATP + D-fructose-1-phosphate → ADP + H+ + D-fructose-1,6-bisphosphate | unknownCompartment1 | 2.7.1.56 | COBRAProtein170 | -
Raffinose fructohydrolase | H2O + Melitose ⇌ D-Fructose + Melibiose | unknownCompartment1 | - | COBRAProtein233 | -
Oligo-1,6-glucosidase | H2O + Turanose ⇌ D-Glucose + D-Fructose | unknownCompartment1 | 3.2.1.10 | unknown gene and COBRAProtein5 | -
Beta-galactosidase 3 | H2O + Lactitol ⇌ D-Fructose + Galactose + H2 | unknownCompartment1 | - | COBRAProtein157 | -
Beta-galactosidase 3 | H2O + Lactulose ⇌ D-Fructose + Galactose | unknownCompartment1 | - | COBRAProtein157 | -
ATP:D-galactose 1-phosphotransferase | ATP + Galactose → ADP + H+ + D-Galactose 1-phosphate | unknownCompartment1 | 2.7.1.6 | COBRAProtein156 | -
UTP:alpha-D-hexose-1-phosphate uridylyltransferase | UTP + D-Galactose 1-phosphate ⇌ PPi + UDP-galactose | unknownCompartment1 | - | COBRAProtein74 | -
UDPglucose 4-epimerase | UDP-glucose ⇌ UDP-galactose | unknownCompartment1 | 5.1.3.2 | COBRAProtein48 or COBRAProtein49 | -
Isomaltose 6-alpha-D-glucanohydrolase | H2O + Brachiose ⇌ 2 D-Glucose | unknownCompartment1 | 3.2.1.10 | COBRAProtein5 | -
Oligo-1,6-glucosidase | H2O + Melezitose ⇌ D-Glucose + Turanose | unknownCompartment1 | - | unknown gene and COBRAProtein5 | -
PDX | H2O + Polydextrose ⇌ D-Glucose | unknownCompartment1 | - | unknown gene | -
(R)-Lactate:ferricytochrome-c 2-oxidoreductase | 2 Cytochrome c3+ + D-Lactate ⇌ 2 H+ + Pyruvate + 2 Cytochrome c2+ | unknownCompartment1 | - | COBRAProtein26 or COBRAProtein25 | -
(S)-Lactate:ferricytochrome-c 2-oxidoreductase | 2 Cytochrome c3+ + L-Lactate ⇌ 2 H+ + Pyruvate + 2 Cytochrome c2+ | unknownCompartment1 | - | COBRAProtein23 or COBRAProtein21 or COBRAProtein22 or COBRAProtein24 | -
2-Acetolactate pyruvate-lyase (carboxylating) | H+ + 2 Pyruvate → CO2 + ALCTT | unknownCompartment1 | 2.2.1.6, 4.1.3.18 | COBRAProtein3 | -
2-Acetolactate carboxy-lyase | H+ + ALCTT → CO2 + ACTN | unknownCompartment1 | 4.1.1.5 | COBRAProtein247 | -
(S,S)-Butane-2,3-diol:NAD+ oxidoreductase | NAD + (S,S)-2,3-Butanediol ⇌ H+ + NADH + ACTN | unknownCompartment1 | - | COBRAProtein185 | -
2-Acetolactate pyruvate-lyase (carboxylating) | TPP + ALCTT ⇌ Pyruvate + 2-Hydroxyethyl-ThPP | unknownCompartment1 | 2.2.1.6 | COBRAProtein3 | -
Acetyl-CoA:orthophosphate acetyltransferase | Phosphate + Acetyl-CoA ⇌ CoA + Acetylphosphate | unknownCompartment1 | 2.3.1.8 | COBRAProtein41 | -
ATP:riboflavin 5-phosphotransferase | ATP + Riboflavin → ADP + H+ + FMN | unknownCompartment1 | 2.7.1.26 | COBRAProtein15 | -
ATP:FMN adenylyltransferase | ATP + FMN → FAD + PPi | unknownCompartment1 | 2.7.7.2 | COBRAProtein15 | -
FMNH2:NADP+ oxidoreductase | H+ + NADPH + FMN → NADP + FMNH2 | unknownCompartment1 | - | COBRAProtein298 | -
UTP:ammonia ligase(ADP-forming) | ATP + UTP + NH3 ⇌ CTP + ADP + Phosphate + 2 H+ | unknownCompartment1 | - | COBRAProtein78 | -
isoheptadecanoyl-phosphatidate cytidylyltransferase | CTP + 1,2-diisoheptadecanoyl-sn-glycerol 3-phosphate ⇌ PPi + H+ + CDP-1,2-diisoheptadecanoylglycerol | unknownCompartment1 | 2.7.7.41 | COBRAProtein444 | -
isoheptadecanoyl-CDPdiacylglycerol:sn-glycerol-3-phosphate 3-phosphatidyltransferase | Glycerol-3-phosphate + CDP-1,2-diisoheptadecanoylglycerol ⇌ CMP + Diisoheptadecanoylphosphatidylglycerophosphate | unknownCompartment1 | 2.7.8.5 | COBRAProtein447 | -
isoheptadecanoyl-Phosphatidylglycerophosphate phosphohydrolase | H2O + Diisoheptadecanoylphosphatidylglycerophosphate → Phosphate + H+ + Diisoheptadecanoylphosphatidylglycerol | unknownCompartment1 | 3.1.3.27 | unknown gene | -
isoheptadecanoyl-cardiolipin synthase | 2 Diisoheptadecanoylphosphatidylglycerol ⇌ Glycerol + Isoheptadecanoylcardiolipin (B. subtilis) | unknownCompartment1 | - | COBRAProtein484 or COBRAProtein483 | -
palmitoyl-cardiolipin synthase | 2 Phosphatidylglycerol dihexadecanoyl ⇌ Glycerol + Palmitoylcardiolipin (B. subtilis) | unknownCompartment1 | - | COBRAProtein484 or COBRAProtein483 | -
myristoyl-cardiolipin synthase | 2 Phosphatidylglycerol ditetradecanoyl ⇌ Glycerol + Myristoylcardiolipin (B. subtilis) | unknownCompartment1 | - | COBRAProtein484 or COBRAProtein483 | -
stearoyl-cardiolipin synthase | 2 Phosphatidylglycerol dioctadecanoyl ⇌ Glycerol + Stearoylcardiolipin (B. subtilis) | unknownCompartment1 | - | COBRAProtein484 or COBRAProtein483 | -
anteisoheptadecanoyl-cardiolipin synthase | 2 Dianteisoheptadecanoylphosphatidylglycerol ⇌ Glycerol + Anteisoheptadecanoylcardiolipin (B. subtilis) | unknownCompartment1 | - | COBRAProtein484 or COBRAProtein483 | -
isotetradecanoyl-cardiolipin synthase | 2 Diisotetradecanoylphosphatidylglycerol ⇌ Glycerol + Isotetradecanoylcardiolipin (B. subtilis) | unknownCompartment1 | - | COBRAProtein484 or COBRAProtein483 | -
isopentadecanoyl-cardiolipin synthase | 2 Diisopentadecanoylphosphatidylglycerol ⇌ Glycerol + Isopentadecanoylcardiolipin (B. subtilis) | unknownCompartment1 | - | COBRAProtein484 or COBRAProtein483 | -
anteisopentadecanoyl-cardiolipin synthase | 2 Dianteisopentadecanoylphosphatidylglycerol ⇌ Glycerol + Anteisopentadecanoylcardiolipin (B. subtilis) | unknownCompartment1 | - | COBRAProtein484 or COBRAProtein483 | -
isohexadecanoyl-cardiolipin synthase | 2 Diisohexadecanoylphosphatidylglycerol ⇌ Glycerol + Isohexadecanoylcardiolipin (B. subtilis) | unknownCompartment1 | - | COBRAProtein484 or COBRAProtein483 | -
anteisoheptadecanoyl-phosphatidate cytidylyltransferase | CTP + 1,2-dianteisoheptadecanoyl-sn-glycerol 3-phosphate ⇌ PPi + H+ + CDP-1,2-dianteisoheptadecanoylglycerol | unknownCompartment1 | 2.7.7.41 | COBRAProtein444 | -
anteisoheptadecanoyl-CDPdiacylglycerol:sn-glycerol-3-phosphate 3-phosphatidyltransferase | Glycerol-3-phosphate + CDP-1,2-dianteisoheptadecanoylglycerol ⇌ CMP + Dianteisoheptadecanoylphosphatidylglycerophosphate | unknownCompartment1 | 2.7.8.5 | COBRAProtein447 | -
anteisoheptadecanoyl-Phosphatidylglycerophosphate phosphohydrolase | H2O + Dianteisoheptadecanoylphosphatidylglycerophosphate → Phosphate + H+ + Dianteisoheptadecanoylphosphatidylglycerol | unknownCompartment1 | 3.1.3.27 | unknown gene | -
isotetradecanoyl-phosphatidate cytidylyltransferase | CTP + 1,2-diisotetradecanoyl-sn-glycerol 3-phosphate ⇌ PPi + H+ + CDP-1,2-diisotetradecanoylglycerol | unknownCompartment1 | 2.7.7.41 | COBRAProtein444 | -
isotetradecanoyl-CDPdiacylglycerol:sn-glycerol-3-phosphate 3-phosphatidyltransferase | Glycerol-3-phosphate + CDP-1,2-diisotetradecanoylglycerol ⇌ CMP + Diisotetradecanoylphosphatidylglycerophosphate | unknownCompartment1 | 2.7.8.5 | COBRAProtein447 | -
isotetradecanoyl-Phosphatidylglycerophosphate phosphohydrolase | H2O + Diisotetradecanoylphosphatidylglycerophosphate → Phosphate + H+ + Diisotetradecanoylphosphatidylglycerol | unknownCompartment1 | 3.1.3.27 | COBRAProtein497 | -
isopentadecanoyl-phosphatidate cytidylyltransferase | CTP + 1,2-diisopentadecanoyl-sn-glycerol 3-phosphate ⇌ PPi + H+ + CDP-1,2-diisopentadecanoylglycerol | unknownCompartment1 | 2.7.7.41 | COBRAProtein444 | -
isopentadecanoyl-CDPdiacylglycerol:sn-glycerol-3-phosphate 3-phosphatidyltransferase | Glycerol-3-phosphate + CDP-1,2-diisopentadecanoylglycerol ⇌ CMP + Diisopentadecanoylphosphatidylglycerophosphate | unknownCompartment1 | 2.7.8.5 | COBRAProtein447 | -
isopentadecanoyl-Phosphatidylglycerophosphate phosphohydrolase | H2O + Diisopentadecanoylphosphatidylglycerophosphate → Phosphate + H+ + Diisopentadecanoylphosphatidylglycerol | unknownCompartment1 | 3.1.3.27 | COBRAProtein497 | -
anteisopentadecanoyl-phosphatidate cytidylyltransferase | CTP + 1,2-dianteisopentadecanoyl-sn-glycerol 3-phosphate ⇌ PPi + H+ + CDP-1,2-dianteisopentadecanoylglycerol | unknownCompartment1 | 2.7.7.41 | COBRAProtein444 | -
anteisopentadecanoyl-CDPdiacylglycerol:sn-glycerol-3-phosphate 3-phosphatidyltransferase | Glycerol-3-phosphate + CDP-1,2-dianteisopentadecanoylglycerol ⇌ CMP + Dianteisopentadecanoylphosphatidylglycerophosphate | unknownCompartment1 | 2.7.8.5 | COBRAProtein447 | -
anteisopentadecanoyl-Phosphatidylglycerophosphate phosphohydrolase | H2O + Dianteisopentadecanoylphosphatidylglycerophosphate → Phosphate + H+ + Dianteisopentadecanoylphosphatidylglycerol | unknownCompartment1 | 3.1.3.27 | COBRAProtein497 | -
isohexadecanoyl-phosphatidate cytidylyltransferase | CTP + 1,2-diisohexadecanoyl-sn-glycerol 3-phosphate ⇌ PPi + H+ + CDP-1,2-diisohexadecanoylglycerol | unknownCompartment1 | 2.7.7.41 | COBRAProtein444 | -
isohexadecanoyl-CDPdiacylglycerol:sn-glycerol-3-phosphate 3-phosphatidyltransferase | Glycerol-3-phosphate + CDP-1,2-diisohexadecanoylglycerol ⇌ CMP + Diisohexadecanoylphosphatidylglycerophosphate | unknownCompartment1 | 2.7.8.5 | COBRAProtein447 | -
isohexadecanoyl-Phosphatidylglycerophosphate phosphohydrolase | H2O + Diisohexadecanoylphosphatidylglycerophosphate → Phosphate + H+ + Diisohexadecanoylphosphatidylglycerol | unknownCompartment1 | 3.1.3.27 | COBRAProtein497 | -
Biomass | 34.7965 H2O + 40.1701 ATP + 0.005623 NAD + 0.005623 NADP + 0.005623 CoA + 0.005623 FAD + 0.005623 Pyridoxal phosphate + 0.005623 S-Adenosyl-L-methionine + 0.256013 L-Glutamate + 0.005623 Mn2+ + 0.595803 Glycine + 0.005623 Zn2+ + 0.500058 L-Alanine + 0.209101 GTP + 0.333546 L-Lysine + 0.234679 L-Aspartate + 0.005623 Sulfate + 0.288275 L-Arginine + 0.129877 CTP + 0.256013 L-Glutamine + 0.209702 L-Serine + 0.005623 TPP + 0.005623 Cu2+ + 0.149341 L-Methionine + 0.140267 UTP + 0.005623 Ca2+ + 0.055157 L-Tryptophan + 0.180562 L-Phenylalanine + 0.134251 L-Tyrosine + 0.08898 L-Cysteine + 0.005623 Tetrahydrofolate + 0.005623 Cl- + 0.438657 L-Leucine + 0.012552 dATP + 0.092623 L-Histidine + 0.215426 L-Proline + 0.234679 L-Asparagine + 0.005623 Co2+ + 0.411598 L-Valine + 0.246647 L-Threonine + 0.005623 10-Formyltetrahydrofolate + 0.005623 K+ + 0.005623 Riboflavin + 0.010943 dGTP + 0.005623 Mg + 0.005623 Spermidine + 0.282551 L-Isoleucine + 0.005623 5-Methyltetrahydrofolate + 0.010943 dCTP + 0.012552 TTP + 0.092476 Bactoprenyl diphosphate + 0.005623 Iron (Fe3+) + 0.005623 ACP + 0.092476 Peptidoglycan polymer (n subunits) + 0.005623 Fe2+ → 40 ADP + 39.9944 Phosphate + 0.602394 PPi + 40 H+ + Biomass + 0.005623 apo-ACP + 0.092476 Peptidoglycan polymer (n-1 subunits) | unknownCompartment1 | - | - | -
Peptidoglycan subunit synthesis | Peptidoglycan polymer (n-1 subunits) + Undecaprenyl-diphospho-N-acetylmuramoyl--N-acetylglucosamine-L-ala-D-glu-meso-2-6-diaminopimeloyl-D-ala-D-ala ⇌ Bactoprenyl diphosphate + Peptidoglycan polymer (n subunits) | unknownCompartment1 | - | COBRAProtein480 or COBRAProtein481 or COBRAProtein482 | -
ATP:thiamin pyrophosphotransferase | ATP + Thiamin → TPP + H+ + AMP | unknownCompartment1 | - | COBRAProtein82 | -
L-Ornithine carboxy-lyase | H+ + Ornithine → CO2 + Putrescine | unknownCompartment1 | 4.1.1.17 | COBRAProtein87 | -
Acetyl-CoA:carbon-dioxide ligase (ADP-forming) | ATP + H2CO3 + Acetyl-CoA ⇌ ADP + Phosphate + H+ + Malonyl-CoA | unknownCompartment1 | 6.4.1.2 | COBRAProtein37 | -
malonyl-ACP:[acyl-carrier-protein] transferase | ACP + Malonyl-CoA ⇌ CoA + Malonyl-acyl-carrierprotein- | unknownCompartment1 | 2.3.1.0, 2.3.1.39, 2.3.1.85, 2.3.1.86 | COBRAProtein378 | -
Tetradecanoyl-[acyl-carrier protein]:malonyl-[acyl-carrier-protein] | H+ + Malonyl-acyl-carrierprotein- + Myristoyl-ACP → ACP + CO2 + 3-oxohexadecanoyl-acp | unknownCompartment1 | - | COBRAProtein376 and COBRAProtein377 | -
2-methylbutanoyl-CoA:[acyl-carrier-protein] transferase | ACP + H+ + 2-Methylbutyryl-CoA ⇌ CoA + 2-methylbutyryl-ACP | unknownCompartment1 | 2.3.1.0 | COBRAProtein378 | -
4-methyl-3-oxo-hexanoyl-ACP:malonyl-[acyl-carrier-protein] C-acyltransferase (decarboxylating) | H+ + Malonyl-acyl-carrierprotein- + 2-methylbutyryl-ACP → ACP + CO2 + 4-methyl-3-oxo-hexanoyl-ACP | unknownCompartment1 | 2.3.1.0 | COBRAProtein376 and COBRAProtein377 | -
3-methylbutanoyl-CoA:[acyl-carrier-protein] transferase | ACP + H+ + Isovaleryl-CoA ⇌ CoA + isovaleryl-ACP | unknownCompartment1 | 2.3.1.0 | COBRAProtein378 | -
3-methylbutanoyl-ACP:malonyl-[acyl-carrier-protein] C-acyltransferase (decarboxylating) | H+ + Malonyl-acyl-carrierprotein- + isovaleryl-ACP → ACP + CO2 + 5-methyl-3-oxo-hexanoyl-ACP | unknownCompartment1 | 2.3.1.0 | COBRAProtein376 and COBRAProtein377 | -
2-methylpropionyl-CoA:[acyl-carrier-protein] transferase | ACP + Isobutyryl-CoA ⇌ CoA + isobutyryl-ACP | unknownCompartment1 | 2.3.1.0 | COBRAProtein378 | -
2-methylpropionyl-ACP:malonyl-[acyl-carrier-protein] C-acyltransferase (decarboxylating) | H+ + Malonyl-acyl-carrierprotein- + isobutyryl-ACP → ACP + CO2 + 4-methyl-3-oxo-pentanoyl-ACP | unknownCompartment1 | 2.3.1.0 | COBRAProtein376 and COBRAProtein377 | -
12-methyl-tetra-decanoyl-ACP:[acyl-carrier-protein] transferase | CoA + 12-methyl-tetra-decanoyl-ACP ⇌ ACP + fa4coa | unknownCompartment1 | 2.3.1.0 | COBRAProtein378 | -
14-methyl-hexa-decanoyl-ACP:[acyl-carrier-protein] transferase | CoA + 14-methyl-hexa-decanoyl-ACP ⇌ ACP + fa12coa | unknownCompartment1 | 2.3.1.0 | COBRAProtein378 | -
13-methyl-tetra-decanoyl-ACP:[acyl-carrier-protein] transferase | CoA + 13-methyl-tetra-decanoyl-ACP ⇌ ACP + fa3coa | unknownCompartment1 | 2.3.1.0 | COBRAProtein378 | -
15-methyl-hexa-decanoyl-ACP:[acyl-carrier-protein] transferase | CoA + 15-methyl-hexa-decanoyl-ACP ⇌ ACP + fa11coa | unknownCompartment1 | 2.3.1.0 | COBRAProtein378 | -
12-methyl-tridecanoyl-ACP:[acyl-carrier-protein] transferase | CoA + 12-methyl-tridecanoyl-ACP ⇌ ACP + fa1coa | unknownCompartment1 | 2.3.1.0 | COBRAProtein378 | -
14-methyl-pentadecanoyl-ACP:[acyl-carrier-protein] transferase | CoA + 14-methyl-pentadecanoyl-ACP ⇌ ACP + fa6coa | unknownCompartment1 | 2.3.1.0 | COBRAProtein378 | -
tetradecanoyl-ACP:[acyl-carrier-protein] transferase | CoA + Myristoyl-ACP ⇌ ACP + Myristoyl-CoA | unknownCompartment1 | - | COBRAProtein378 | -
hexadecanoyl-ACP:[acyl-carrier-protein] transferase | CoA + Palmitoyl-ACP ⇌ ACP + Palmitoyl-CoA | unknownCompartment1 | - | COBRAProtein378 | -
stearyl-ACP:[acyl-carrier-protein] transferase | CoA + stearoyl-[ACP] ⇌ ACP + strcoa | unknownCompartment1 | 2.3.1.3 | COBRAProtein378 | -
stearoyl-1-acylglycerol-3-phosphate O-acyltransferase | H+ + strcoa + 1-octadecanoyl-sn-glycerol 3-phosphate → CoA + 1,2-dioctadecanoyl-sn-glycerol 3-phosphate | unknownCompartment1 | 2.3.1.51 | COBRAProtein442 | -
palmitoyl-glycerol-3-phosphate O-acyltransferase | H+ + Glycerol-3-phosphate + Palmitoyl-CoA → CoA + 1-hexadecanoyl-sn-glycerol 3-phosphate | unknownCompartment1 | 2.3.1.15 | unknown gene and COBRAProtein445 | -
palmitoyl-1-acylglycerol-3-phosphate O-acyltransferase | Palmitoyl-CoA + 1-hexadecanoyl-sn-glycerol 3-phosphate → CoA + 1,2-dihexadecanoyl-sn-glycerol 3-phosphate | unknownCompartment1 | 2.3.1.51 | COBRAProtein442 | -
myristoyl-glycerol-3-phosphate O-acyltransferase | Glycerol-3-phosphate + Myristoyl-CoA → CoA + 1-tetradecanoyl-sn-glycerol 3-phosphate | unknownCompartment1 | 2.3.1.15 | unknown gene and COBRAProtein445 | -
myristoyl-1-acylglycerol-3-phosphate O-acyltransferase | H+ + Myristoyl-CoA + 1-tetradecanoyl-sn-glycerol 3-phosphate → CoA + 1,2-ditetradecanoyl-sn-glycerol 3-phosphate | unknownCompartment1 | 2.3.1.51 | COBRAProtein442 | -
isohexadecanoyl-glycerol-3-phosphate O-acyltransferase | Glycerol-3-phosphate + fa6coa → CoA + 1-isohexadecanoyl-sn-glycerol 3-phosphate | unknownCompartment1 | 2.3.1.15 | unknown gene and COBRAProtein445 | -
isohexadecanoyl-1-acylglycerol-3-phosphate O-acyltransferase | fa6coa + 1-isohexadecanoyl-sn-glycerol 3-phosphate → CoA + H+ + 1,2-diisohexadecanoyl-sn-glycerol 3-phosphate | unknownCompartment1 | 2.3.1.51 | COBRAProtein442 | -
isohexadecanoyl-Diacylglycerol kinase | ATP + 1,2-Diisohexadecanoyl-sn-glycerol ⇌ ADP + 1,2-diisohexadecanoyl-sn-glycerol 3-phosphate | unknownCompartment1 | 2.7.1.107 | COBRAProtein443 | -
isotetradecanoyl-glycerol-3-phosphate O-acyltransferase | Glycerol-3-phosphate + fa1coa → CoA + 1-isotetradecanoyl-sn-glycerol 3-phosphate | unknownCompartment1 | 2.3.1.15 | unknown gene and COBRAProtein445 | -
isotetradecanoyl-1-acylglycerol-3-phosphate O-acyltransferase | fa1coa + 1-isotetradecanoyl-sn-glycerol 3-phosphate → CoA + H+ + 1,2-diisotetradecanoyl-sn-glycerol 3-phosphate | unknownCompartment1 | 2.3.1.51 | COBRAProtein442 | -
isotetradecanoyl-Diacylglycerol kinase | ATP + 1,2-Diisotetradecanoyl-sn-glycerol ⇌ ADP + 1,2-diisotetradecanoyl-sn-glycerol 3-phosphate | unknownCompartment1 | 2.7.1.107 | COBRAProtein443 | -
isoheptadecanoyl-glycerol-3-phosphate O-acyltransferase | Glycerol-3-phosphate + fa11coa → CoA + 1-isoheptadecanoyl-sn-glycerol 3-phosphate | unknownCompartment1 | 2.3.1.15 | unknown gene and COBRAProtein445 | -
isoheptadecanoyl-1-acylglycerol-3-phosphate O-acyltransferase | fa11coa + 1-isoheptadecanoyl-sn-glycerol 3-phosphate → CoA + H+ + 1,2-diisoheptadecanoyl-sn-glycerol 3-phosphate | unknownCompartment1 | 2.3.1.51 | COBRAProtein442 | -
isoheptadecanoyl-Diacylglycerol kinase | ATP + 1,2-Diisoheptadecanoyl-sn-glycerol ⇌ ADP + 1,2-diisoheptadecanoyl-sn-glycerol 3-phosphate | unknownCompartment1 | 2.7.1.107 | COBRAProtein443 | -
isopentadecanoyl-glycerol-3-phosphate O-acyltransferase | Glycerol-3-phosphate + fa3coa → CoA + 1-isopentadecanoyl-sn-glycerol 3-phosphate | unknownCompartment1 | 2.3.1.15 | unknown gene and COBRAProtein445 | -
isopentadecanoyl-1-acylglycerol-3-phosphate O-acyltransferase | fa3coa + 1-isopentadecanoyl-sn-glycerol 3-phosphate → CoA + H+ + 1,2-diisopentadecanoyl-sn-glycerol 3-phosphate | unknownCompartment1 | 2.3.1.51 | COBRAProtein442 | -
isopentadecanoyl-Diacylglycerol kinase | ATP + 1,2-Diisopentadecanoyl-sn-glycerol ⇌ ADP + 1,2-diisopentadecanoyl-sn-glycerol 3-phosphate | unknownCompartment1 | 2.7.1.107 | COBRAProtein443 | -
anteisoheptadecanoyl-glycerol-3-phosphate O-acyltransferase | Glycerol-3-phosphate + fa12coa → CoA + 1-anteisoheptadecanoyl-sn-glycerol 3-phosphate | unknownCompartment1 | 2.3.1.15 | unknown gene and COBRAProtein445 | -
anteisoheptadecanoyl-1-acylglycerol-3-phosphate O-acyltransferase | fa12coa + 1-anteisoheptadecanoyl-sn-glycerol 3-phosphate → CoA + H+ + 1,2-dianteisoheptadecanoyl-sn-glycerol 3-phosphate | unknownCompartment1 | 2.3.1.51 | COBRAProtein442 | -
anteisoheptadecanoyl-Diacylglycerol kinase | ATP + 1,2-Dianteisoheptadecanoyl-sn-glycerol ⇌ ADP + 1,2-dianteisoheptadecanoyl-sn-glycerol 3-phosphate | unknownCompartment1 | 2.7.1.107 | COBRAProtein443 | -
anteisopentadecanoyl-glycerol-3-phosphate O-acyltransferase | Glycerol-3-phosphate + fa4coa → CoA + 1-anteisopentadecanoyl-sn-glycerol 3-phosphate | unknownCompartment1 | 2.3.1.15 | unknown gene and COBRAProtein445 | -
anteisopentadecanoyl-1-acylglycerol-3-phosphate O-acyltransferase | fa4coa + 1-anteisopentadecanoyl-sn-glycerol 3-phosphate → CoA + H+ + 1,2-dianteisopentadecanoyl-sn-glycerol 3-phosphate | unknownCompartment1 | 2.3.1.51 | COBRAProtein442 | -
anteisopentadecanoyl-Diacylglycerol kinase | ATP + 1,2-Dianteisopentadecanoyl-sn-glycerol ⇌ ADP + 1,2-dianteisopentadecanoyl-sn-glycerol 3-phosphate | unknownCompartment1 | 2.7.1.107 | COBRAProtein443 | -
4-methyl-3-oxo-pentanoyl-ACP:NADP+ oxidoreductase | H+ + NADPH + 4-methyl-3-oxo-pentanoyl-ACP ⇌ NADP + 4-methyl-3-hydroxy-pentanoyl-ACP | unknownCompartment1 | 1.1.1.0 | COBRAProtein294 or COBRAProtein375 or COBRAProtein374 | -
4-methyl-3-hydroxy-pentanoyl-ACP hydro-lyase | 4-methyl-3-hydroxy-pentanoyl-ACP ⇌ H2O + 4-methyl-trans-pent-2-enoyl-ACP | unknownCompartment1 | 4.2.1.0 | COBRAProtein372 or COBRAProtein373 | -
5-methyl-3-oxo-hexanoyl-ACP:NADP+ oxidoreductase | H+ + NADPH + 5-methyl-3-oxo-hexanoyl-ACP ⇌ NADP + 5-methyl-3-hydroxy-hexanoyl-ACP | unknownCompartment1 | 1.1.1.0 | COBRAProtein294 or COBRAProtein375 or COBRAProtein374 | -
5-methyl-3-hydroxy-hexanoyl-ACP hydro-lyase | 5-methyl-3-hydroxy-hexanoyl-ACP ⇌ H2O + 5-methyl-trans-hex-2-enoyl-ACP | unknownCompartment1 | 4.2.1.0 | COBRAProtein372 or COBRAProtein373 | -
5-methyl-trans-hex-2-enoyl-ACP:NADP+ oxidoreductase (A-specific) | H+ + NADPH + 5-methyl-trans-hex-2-enoyl-ACP → NADP + 5-methyl-hexanoyl-ACP | unknownCompartment1 | 1.3.1.0 | unknown gene | -
5-methyl-hexanoyl-ACP:malonyl-[acyl-carrier-protein] C-acyltransferase (decarboxylating) | H+ + Malonyl-acyl-carrierprotein- + 5-methyl-hexanoyl-ACP → ACP + CO2 + 7-methyl-3-oxo-octanoyl-ACP | unknownCompartment1 | 2.3.1.0 | COBRAProtein376 and COBRAProtein377 | -
7-methyl-3-oxo-octanoyl-ACP:NADP+ oxidoreductase | H+ + NADPH + 7-methyl-3-oxo-octanoyl-ACP ⇌ NADP + 7-methyl-3-hydroxy-octanoyl-ACP | unknownCompartment1 | 1.1.1.0 | COBRAProtein294 or COBRAProtein375 or COBRAProtein374 | -
7-methyl-3-hydroxy-octanoyl-ACP hydro-lyase | 7-methyl-3-hydroxy-octanoyl-ACP ⇌ H2O + 7-methyl-trans-oct-2-enoyl-ACP | unknownCompartment1 | 4.2.1.0 | COBRAProtein372 or COBRAProtein373 | -
7-methyl-trans-oct-2-enoyl-ACP:NAD+ oxidoreductase (A-specific) | H+ + NADH + 7-methyl-trans-oct-2-enoyl-ACP → NAD + 7-methyl-octanoyl-ACP | unknownCompartment1 | 1.3.1.0 | unknown gene | -
7-methyl-octanoyl-ACP:malonyl-[acyl-carrier-protein] C-acyltransferase (decarboxylating) | H+ + Malonyl-acyl-carrierprotein- + 7-methyl-octanoyl-ACP → ACP + CO2 + 9-methyl-3-oxo-decanoyl-ACP | unknownCompartment1 | 2.3.1.0 | COBRAProtein376 and COBRAProtein377 | -
9-methyl-3-oxo-decanoyl-ACP:NADP+ oxidoreductase | H+ + NADPH + 9-methyl-3-oxo-decanoyl-ACP ⇌ NADP + 9-methyl-3-hydroxy-decanoyl-ACP | unknownCompartment1 | 1.1.1.0 | COBRAProtein294 or COBRAProtein375 or COBRAProtein374 | -
9-methyl-3-hydroxy-decanoyl-ACP hydro-lyase | 9-methyl-3-hydroxy-decanoyl-ACP ⇌ H2O + 9-methyl-trans-dec-2-enoyl-ACP | unknownCompartment1 | 4.2.1.0 | COBRAProtein372 or COBRAProtein373 | -
9-methyl-trans-dec-2-enoyl-ACP:NADP+ oxidoreductase (A-specific) | H+ + NADPH + 9-methyl-trans-dec-2-enoyl-ACP → NADP + 9-methyl-decanoyl-ACP | unknownCompartment1 | 1.3.1.0 | unknown gene | -
9-methyl-decanoyl-ACP:malonyl-[acyl-carrier-protein] C-acyltransferase (decarboxylating) | H+ + Malonyl-acyl-carrierprotein- + 9-methyl-decanoyl-ACP → ACP + CO2 + 11-methyl-3-oxo-dodecanoyl-ACP | unknownCompartment1 | 2.3.1.0 | COBRAProtein376 and COBRAProtein377 | -
11-methyl-3-oxo-dodecanoyl-ACP:NADP+ oxidoreductase | H+ + NADPH + 11-methyl-3-oxo-dodecanoyl-ACP ⇌ NADP + 11-methyl-3-hydroxy-dodecanoyl-ACP | unknownCompartment1 | 1.1.1.0 | COBRAProtein294 or COBRAProtein375 or COBRAProtein374 | -
11-methyl-3-hydroxy-dodecanoyl-ACP hydro-lyase | 11-methyl-3-hydroxy-dodecanoyl-ACP ⇌ H2O + 11-methyl-trans-dodec-2-enoyl-ACP | unknownCompartment1 | 4.2.1.0 | COBRAProtein372 or COBRAProtein373 | -
11-methyl-trans-dodec-2-enoyl-ACP:NADP+ oxidoreductase (A-specific) | H+ + NADPH + 11-methyl-trans-dodec-2-enoyl-ACP → NADP + 11-methyl-dodecanoyl-ACP | unknownCompartment1 | 1.3.1.0 | unknown gene | -
11-methyl-dodecanoyl-ACP:malonyl-[acyl-carrier-protein] C-acyltransferase (decarboxylating) | H+ + Malonyl-acyl-carrierprotein- + 11-methyl-dodecanoyl-ACP → ACP + CO2 + 13-methyl-3-oxo-tetra-decanoyl-ACP | unknownCompartment1 | 2.3.1.0 | COBRAProtein376 and COBRAProtein377 | -
13-methyl-3-oxo-tetra-decanoyl-ACP:NADP+ oxidoreductase | H+ + NADPH + 13-methyl-3-oxo-tetra-decanoyl-ACP ⇌ NADP + 13-methyl-3-hydroxy-tetra-decanoyl-ACP | unknownCompartment1 | 1.1.1.0 | COBRAProtein294 or COBRAProtein375 or COBRAProtein374 | -
13-methyl-3-hydroxy-tetra-decanoyl-ACP hydro-lyase | 13-methyl-3-hydroxy-tetra-decanoyl-ACP ⇌ H2O + 13-methyl-trans-tetra-dec-2-enoyl-ACP | unknownCompartment1 | 4.2.1.0 | COBRAProtein372 or COBRAProtein373 | -
13-methyl-trans-tetra-dec-2-enoyl-ACP:NAD+ oxidoreductase (A-specific) | H+ + NADH + 13-methyl-trans-tetra-dec-2-enoyl-ACP → NAD + 13-methyl-tetra-decanoyl-ACP | unknownCompartment1 | 1.3.1.0 | unknown gene | -
13-methyl-tetra-decanoyl-ACP:malonyl-[acyl-carrier-protein] C-acyltransferase (decarboxylating) | H+ + Malonyl-acyl-carrierprotein- + 13-methyl-tetra-decanoyl-ACP → ACP + CO2 + 15-methyl-3-oxo-hexa-decanoyl-ACP | unknownCompartment1 | 2.3.1.0 | COBRAProtein376 and COBRAProtein377 | -
15-methyl-3-oxo-hexa-decanoyl-ACP:NADP+ oxidoreductase | H+ + NADPH + 15-methyl-3-oxo-hexa-decanoyl-ACP ⇌ NADP + 15-methyl-3-hydroxy-hexa-decanoyl-ACP | unknownCompartment1 | 1.1.1.0 | COBRAProtein294 or COBRAProtein375 or COBRAProtein374 | -
15-methyl-3-hydroxy-hexa-decanoyl-ACP hydro-lyase | 15-methyl-3-hydroxy-hexa-decanoyl-ACP ⇌ H2O + 15-methyl-trans-hexa-dec-2-enoyl-ACP | unknownCompartment1 | 4.2.1.0 | COBRAProtein372 or COBRAProtein373 | -
15-methyl-trans-hexa-dec-2-enoyl-ACP:NADP+ oxidoreductase (A-specific) | H+ + NADPH + 15-methyl-trans-hexa-dec-2-enoyl-ACP → NADP + 15-methyl-hexa-decanoyl-ACP | unknownCompartment1 | 1.3.1.0 | unknown gene | -
4-methyl-3-oxo-hexanoyl-ACP:NADP+ oxidoreductase | H+ + NADPH + 4-methyl-3-oxo-hexanoyl-ACP ⇌ NADP + 4-methyl-3-hydroxy-hexanoyl-ACP | unknownCompartment1 | 1.1.1.0 | COBRAProtein294 or COBRAProtein375 or COBRAProtein374 | -
4-methyl-3-hydroxy-hexanoyl-ACP hydro-lyase | 4-methyl-3-hydroxy-hexanoyl-ACP ⇌ H2O + 4-methyl-trans-hex-2-enoyl-ACP | unknownCompartment1 | 4.2.1.0 | COBRAProtein372 or COBRAProtein373 | -
4-methyl-trans-hex-2-enoyl-ACP:NAD+ oxidoreductase (A-specific) | H+ + NADH + 4-methyl-trans-hex-2-enoyl-ACP → NAD + 4-methyl-hexanoyl-ACP | unknownCompartment1 | 1.3.1.0 | unknown gene | -
4-methyl-hexanoyl-ACP:malonyl-[acyl-carrier-protein] C-acyltransferase (decarboxylating) | H+ + Malonyl-acyl-carrierprotein- + 4-methyl-hexanoyl-ACP → ACP + CO2 + 6-methyl-3-oxo-octanoyl-ACP | unknownCompartment1 | 2.3.1.0 | COBRAProtein376 and COBRAProtein377 | -
6-methyl-3-oxo-octanoyl-ACP:NADP+ oxidoreductase | H+ + NADPH + 6-methyl-3-oxo-octanoyl-ACP ⇌ NADP + 6-methyl-3-hydroxy-octanoyl-ACP | unknownCompartment1 | 1.1.1.0 | COBRAProtein294 or COBRAProtein375 or COBRAProtein374 | -
6-methyl-3-hydroxy-octanoyl-ACP hydro-lyase | 6-methyl-3-hydroxy-octanoyl-ACP ⇌ H2O + 6-methyl-trans-oct-2-enoyl-ACP | unknownCompartment1 | 4.2.1.0 | COBRAProtein372 or COBRAProtein373 | -
6-methyl-trans-oct-2-enoyl-ACP:NADP+ oxidoreductase (A-specific) | H+ + NADPH + 6-methyl-trans-oct-2-enoyl-ACP → NADP + 6-methyl-octanoyl-ACP | unknownCompartment1 | 1.3.1.0 | unknown gene | -
6-methyl-octanoyl-ACP:malonyl-[acyl-carrier-protein] C-acyltransferase (decarboxylating) | H+ + Malonyl-acyl-carrierprotein- + 6-methyl-octanoyl-ACP → ACP + CO2 + 8-methyl-3-oxo-decanoyl-ACP | unknownCompartment1 | 2.3.1.0 | COBRAProtein376 and COBRAProtein377 | -
8-methyl-3-oxo-decanoyl-ACP:NADP+ oxidoreductase | H+ + NADPH + 8-methyl-3-oxo-decanoyl-ACP ⇌ NADP + 8-methyl-3-hydroxy-decanoyl-ACP | unknownCompartment1 | 1.1.1.0 | COBRAProtein294 or COBRAProtein375 or COBRAProtein374 | -
8-methyl-3-hydroxy-decanoyl-ACP hydro-lyase | 8-methyl-3-hydroxy-decanoyl-ACP ⇌ H2O + 8-methyl-trans-dec-2-enoyl-ACP | unknownCompartment1 | 4.2.1.0 | COBRAProtein372 or COBRAProtein373 | -
8-methyl-trans-dec-2-enoyl-ACP:NADP+ oxidoreductase (A-specific) | H+ + NADPH + 8-methyl-trans-dec-2-enoyl-ACP → NADP + 8-methyl-decanoyl-ACP | unknownCompartment1 | 1.3.1.0 | unknown gene | -
8-methyl-decanoyl-ACP:malonyl-[acyl-carrier-protein] C-acyltransferase (decarboxylating) | H+ + Malonyl-acyl-carrierprotein- + 8-methyl-decanoyl-ACP → ACP + CO2 + 10-methyl-3-oxo-dodecanoyl-ACP | unknownCompartment1 | 2.3.1.0 | COBRAProtein376 and COBRAProtein377 | -
10-methyl-3-oxo-dodecanoyl-ACP:NADP+ oxidoreductase | H+ + NADPH + 10-methyl-3-oxo-dodecanoyl-ACP ⇌ NADP + 10-methyl-3-hydroxy-dodecanoyl-ACP | unknownCompartment1 | 1.1.1.0 | COBRAProtein294 or COBRAProtein375 or COBRAProtein374 | -
10-methyl-3-hydroxy-dodecanoyl-ACP hydro-lyase | 10-methyl-3-hydroxy-dodecanoyl-ACP ⇌ H2O + 10-methyl-trans-dodec-2-enoyl-ACP | unknownCompartment1 | 4.2.1.0 | COBRAProtein372 or COBRAProtein373 | -
10-methyl-trans-dodec-2-enoyl-ACP:NADP+ oxidoreductase (A-specific) | H+ + NADPH + 10-methyl-trans-dodec-2-enoyl-ACP → NADP + 10-methyl-dodecanoyl-ACP | unknownCompartment1 | 1.3.1.0 | unknown gene | -
10-methyl-dodecanoyl-ACP:malonyl-[acyl-carrier-protein] C-acyltransferase (decarboxylating) | H+ + Malonyl-acyl-carrierprotein- + 10-methyl-dodecanoyl-ACP → ACP + CO2 + 12-methyl-3-oxo-tetra-decanoyl-ACP | unknownCompartment1 | 2.3.1.0 | COBRAProtein376 and COBRAProtein377 | -
12-methyl-3-oxo-tetra-decanoyl-ACP:NADP+ oxidoreductase | H+ + NADPH + 12-methyl-3-oxo-tetra-decanoyl-ACP ⇌ NADP + 12-methyl-3-hydroxy-tetra-decanoyl-ACP | unknownCompartment1 | 1.1.1.0 | COBRAProtein294 or COBRAProtein375 or COBRAProtein374 | -
12-methyl-3-hydroxy-tetra-decanoyl-ACP hydro-lyase | 12-methyl-3-hydroxy-tetra-decanoyl-ACP ⇌ H2O + 12-methyl-trans-tetra-dec-2-enoyl-ACP | unknownCompartment1 | 4.2.1.0 | COBRAProtein372 or COBRAProtein373 | -
12-methyl-trans-tetra-dec-2-enoyl-ACP:NAD+ oxidoreductase (A-specific) | H+ + NADH + 12-methyl-trans-tetra-dec-2-enoyl-ACP → NAD + 12-methyl-tetra-decanoyl-ACP | unknownCompartment1 | 1.3.1.0 | unknown gene | -
12-methyl-tetra-decanoyl-ACP:malonyl-[acyl-carrier-protein] C-acyltransferase (decarboxylating) | H+ + Malonyl-acyl-carrierprotein- + 12-methyl-tetra-decanoyl-ACP → ACP + CO2 + 14-methyl-3-oxo-hexa-decanoyl-ACP | unknownCompartment1 | 2.3.1.0 | COBRAProtein376 and COBRAProtein377 | -
14-methyl-3-oxo-hexa-decanoyl-ACP:NADP+ oxidoreductase | H+ + NADPH + 14-methyl-3-oxo-hexa-decanoyl-ACP ⇌ NADP + 14-methyl-3-hydroxy-hexa-decanoyl-ACP | unknownCompartment1 | 1.1.1.0 | COBRAProtein294 or COBRAProtein375 or COBRAProtein374 | -
14-methyl-3-hydroxy-hexa-decanoyl-ACP hydro-lyase | 14-methyl-3-hydroxy-hexa-decanoyl-ACP ⇌ H2O + 14-methyl-trans-hexa-dec-2-enoyl-ACP | unknownCompartment1 | 4.2.1.0 | COBRAProtein372 or COBRAProtein373 | -
14-methyl-trans-hexa-dec-2-enoyl-ACP:NADP+ oxidoreductase (A-specific) | H+ + NADPH + 14-methyl-trans-hexa-dec-2-enoyl-ACP → NADP + 14-methyl-hexa-decanoyl-ACP | unknownCompartment1 | 1.3.1.0 | unknown gene | -
Acyl-[acyl-carrier-protein]:malonyl-[acyl-carrier-protein] | H+ + Malonyl-acyl-carrierprotein- + Acetyl-ACP → ACP + CO2 + Acetoacetyl-ACP | unknownCompartment1 | - | COBRAProtein376 and COBRAProtein377 | -
(3R)-3-Hydroxybutanoyl-[acyl-carrier protein]:NADP+ oxidoreductase | NADP + (R)-3-Hydroxybutanoyl-[acyl-carrier protein] ⇌ H+ + NADPH + Acetoacetyl-ACP | unknownCompartment1 | - | COBRAProtein294 or COBRAProtein375 or COBRAProtein374 | -
4-methyl-pentanoyl-ACP:malonyl-[acyl-carrier-protein] C-acyltransferase (decarboxylating) | H+ + Malonyl-acyl-carrierprotein- + 4-methyl-pentanoyl-ACP → ACP + CO2 + 6-methyl-3-oxo-heptanoyl-ACP | unknownCompartment1 | 2.3.1.0 | COBRAProtein376 and COBRAProtein377 | -
6-methyl-3-oxo-heptanoyl-ACP:NADP+ oxidoreductase | H+ + NADPH + 6-methyl-3-oxo-heptanoyl-ACP ⇌ NADP + 6-methyl-3-hydroxy-heptanoyl-ACP | unknownCompartment1 | 1.1.1.0 | COBRAProtein294 or COBRAProtein375 or COBRAProtein374 | -
6-methyl-3-hydroxy-heptanoyl-ACP hydro-lyase | 6-methyl-3-hydroxy-heptanoyl-ACP ⇌ H2O + 6-methyl-trans-hept-2-enoyl-ACP | unknownCompartment1 | 4.2.1.0 | COBRAProtein372 or COBRAProtein373 | -
6-methyl-heptanoyl-ACP:malonyl-[acyl-carrier-protein] C-acyltransferase (decarboxylating) | H+ + Malonyl-acyl-carrierprotein- + 6-methyl-heptanoyl-ACP → ACP + CO2 + 8-methyl-3-oxo-nonanoyl-ACP | unknownCompartment1 | 2.3.1.0 | COBRAProtein376 and COBRAProtein377 | -
8-methyl-3-oxo-nonanoyl-ACP:NADP+ oxidoreductase | H+ + NADPH + 8-methyl-3-oxo-nonanoyl-ACP ⇌ NADP + 8-methyl-3-hydroxy-nonanoyl-ACP | unknownCompartment1 | 1.1.1.0 | COBRAProtein294 or COBRAProtein375 or COBRAProtein374 | -
8-methyl-3-hydroxy-nonanoyl-ACP hydro-lyase | 8-methyl-3-hydroxy-nonanoyl-ACP ⇌ H2O + 8-methyl-trans-non-2-enoyl-ACP | unknownCompartment1 | 4.2.1.0 | COBRAProtein372 or COBRAProtein373 | -
8-methyl-nonanoyl-ACP:malonyl-[acyl-carrier-protein] C-acyltransferase (decarboxylating) | H+ + Malonyl-acyl-carrierprotein- + 8-methyl-nonanoyl-ACP → ACP + CO2 + 10-methyl-3-oxo-undecanoyl-ACP | unknownCompartment1 | 2.3.1.0 | COBRAProtein376 and COBRAProtein377 | -
10-methyl-3-oxo-undecanoyl-ACP:NADP+ oxidoreductase | H+ + NADPH + 10-methyl-3-oxo-undecanoyl-ACP ⇌ NADP + 10-methyl-3-hydroxy-undecanoyl-ACP | unknownCompartment1 | 1.1.1.0 | COBRAProtein294 or COBRAProtein375 or COBRAProtein374 | -
10-methyl-3-hydroxy-undecanoyl-ACP hydro-lyase | 10-methyl-3-hydroxy-undecanoyl-ACP ⇌ H2O + 10-methyl-trans-undec-2-enoyl-ACP | unknownCompartment1 | 4.2.1.0 | COBRAProtein372 or COBRAProtein373 | -
10-methyl-undecanoyl-ACP:malonyl-[acyl-carrier-protein] C-acyltransferase (decarboxylating) | H+ + Malonyl-acyl-carrierprotein- + 10-methyl-undecanoyl-ACP → ACP + CO2 + 12-methyl-3-oxo-tridecanoyl-ACP | unknownCompartment1 | 2.3.1.0 | COBRAProtein376 and COBRAProtein377 | -
12-methyl-3-oxo-tridecanoyl-ACP:NADP+ oxidoreductase | H+ + NADPH + 12-methyl-3-oxo-tridecanoyl-ACP ⇌ NADP + 12-methyl-3-hydroxy-tridecanoyl-ACP | unknownCompartment1 | 1.1.1.0 | COBRAProtein294 or COBRAProtein375 or COBRAProtein374 | -
12-methyl-3-hydroxy-tridecanoyl-ACP hydro-lyase | 12-methyl-3-hydroxy-tridecanoyl-ACP ⇌ H2O + 12-methyl-trans-tridec-2-enoyl-ACP | unknownCompartment1 | 4.2.1.0 | COBRAProtein372 or COBRAProtein373 | -
12-methyl-tridecanoyl-ACP:malonyl-[acyl-carrier-protein] C-acyltransferase (decarboxylating) | H+ + Malonyl-acyl-carrierprotein- + 12-methyl-tridecanoyl-ACP → ACP + CO2 + 14-methyl-3-oxo-pentadecanoyl-ACP | unknownCompartment1 | 2.3.1.0 | COBRAProtein376 and COBRAProtein377 | -